Sulfur metabolism in [Clostridium] sp. CAG:307 (metagenomic species pangenome msp_0527)
Subsystem of Gut microbiome atlas model msp_0527, a genome-scale metabolic model of [Clostridium] sp. CAG:307 (metagenomic species pangenome msp_0527). It holds 4 reactions.
The model file names no subsystems; reactions are grouped by the subsystem or pathway that their identifiers have in BiGG, VMH, KEGG or MetaCyc, so a group may be only a fragment of its pathway.

- H2O + 3-phosphoadenylylsulfate -> Phosphate + H+ + APS in the cytosol. 3'-Phospho-5'-adenylyl sulfate 3'(2')-phosphohydrolase (EC 3.1.3.7), no gene assigned.
- H2O + O2 + S -> H+ + Sulfite in the cytosol. Sulfur:oxygen oxidoreductase (EC 1.13.11.18), no gene assigned.
- H2O + O2 + Sulfite -> H2O2 + Sulfate + H+ in the cytosol. Sulfite:oxygen oxidoreductase (EC 1.8.3.1), no gene assigned.
- 3 NADPH + 4 H+ + Sulfite -> 3 H2O + 3 NADP + H2S in the cytosol. hydrogen-sulfide:NADP+ oxidoreductase (EC 1.8.1.2, 1.8.2.2), no gene assigned.